One subsystem of Parageobacillus thermoglucosidasius NCIMB 11955 genome-scale model (biosustain/p-thermo), a genome-scale metabolic model of Parageobacillus thermoglucosidasius: 3 reactions and 4 genes.
The model file names no subsystems; reactions are grouped by the subsystem or pathway that their identifiers have in BiGG, VMH, KEGG or MetaCyc, so a group may be only a fragment of its pathway.

reaction | equation | compartment | EC | gene rule | PMID
L-glutamate gamma-semialdehyde:NAD+ oxidoreductase | L-Glutamate 5-semialdehyde + H2O + NAD+ -> L-Glutamate + 2 H+ + NADH | cytosol | 1.2.1.88 | RTMO00400 | -
N2-Acetyl-L-ornithine:L-glutamate N-acetyltransferase | N-Acetylornithine + L-Glutamate <-> N-Acetyl-L-glutamate + L-Ornithine | cytosol | 2.3.1.35 | RTMO03809 | -
L-alanine:NAD+ oxidoreductase (deaminating) | L-Alanine + H2O + NAD+ -> H+ + NADH + Ammonium + Pyruvate | cytosol | 1.4.1.1 | RTMO02817 or RTMO03185 | -

Genes: RTMO00400, RTMO02817, RTMO03185, RTMO03809

Subsystem: Amino Acid Metabolism